One subsystem of 147 (SBRG/bigg_models), a genome-scale metabolic model of an organism or community that the file does not name: 50 reactions and 93 genes.

- Phosphate [cytosol] + ADP [cytosol] + 4 H+ [periplasm] ⇌ H2O [cytosol] + ATP [cytosol] + 3 H+ [cytosol]. ATP synthase (four protons for one ATP) (periplasm) (EC 3.6.3.14), encoded by ((ECSF_3584 and ECSF_3585 and ECSF_3586) and (ECSF_3579 and ECSF_3580 and ECSF_3581 and ECSF_3582 and ECSF_3583) and ECSF_3587) or ((ECSF_3584 and ECSF_3585 and ECSF_3586) and (ECSF_3579 and ECSF_3580 and ECSF_3581 and ECSF_3582 and ECSF_3583)).
- L-Carnitine + gamma-butyrobetainyl-CoA ⇌ L-Carnitinyl-CoA + gamma-butyrobetaine in the cytosol. Gamma-butyrobetainyl-CoA: carnitine CoA transferase (EC 2.8.3.21), encoded by ECSF_0043.
- L-Carnitinyl-CoA ⇌ D-carnitinyl-CoA in the cytosol. Carnitine-CoA racemase (EC 5.1.1), encoded by ECSF_0041.
- L-Carnitine + crotonobetainyl-CoA ⇌ L-Carnitinyl-CoA + crotonobetaine in the cytosol. Crotonobetainyl-CoA: carnitine CoA transferase (EC 2.8.3.21), encoded by ECSF_0043.
- L-Carnitinyl-CoA ⇌ H2O + crotonobetainyl-CoA in the cytosol. Carnityl-CoA dehydratse (EC 4.2.1.149), encoded by ECSF_0041.
- CoA + ATP + crotonobetaine → Phosphate + ADP + crotonobetainyl-CoA in the cytosol. Crotonobetaine-CoA Ligase, encoded by ECSF_0042.
- CoA + ATP + L-Carnitine → Phosphate + L-Carnitinyl-CoA + ADP in the cytosol. Carnitine-CoA Ligase, encoded by ECSF_0042.
- CoA + D-Carnitine + ATP → Phosphate + ADP + D-carnitinyl-CoA in the cytosol. D-Carnitine-CoA Ligase, encoded by ECSF_0042.
- 0.5 O2 [cytosol] + Ubiquinol-8 [cytosol] + 2 H+ [cytosol] → H2O [cytosol] + 2 H+ [periplasm] + Ubiquinone-8 [cytosol]. Cytochrome oxidase bd (ubiquinol-8: 2 protons) (periplasm), encoded by (ECSF_0892 and ECSF_0893) or (ECSF_0666 and ECSF_0667).
- 0.5 O2 [cytosol] + 4 H+ [cytosol] + Ubiquinol-8 [cytosol] → H2O [cytosol] + 4 H+ [periplasm] + Ubiquinone-8 [cytosol]. Cytochrome oxidase bo3 (ubiquinol-8: 4 protons) (periplasm), encoded by ECSF_0389 and ECSF_0390 and ECSF_0391 and ECSF_0392.
- Formate [periplasm] + Ubiquinone-8 [cytosol] + 2 H+ [cytosol] → CO2 [periplasm] + Ubiquinol-8 [cytosol] + H+ [periplasm]. Formate dehydrogenase (quinone-8) (periplasm), encoded by (ECSF_3749 and ECSF_3750 and ECSF_1388) or (ECSF_1388 and ECSF_1389 and ECSF_1390).
- Glycerol 3-phosphate + Ubiquinone-8 → Dihydroxyacetone phosphate + Ubiquinol-8 in the cytosol. Glycerol-3-phosphate dehydrogenase (ubiquinone-8), encoded by (ECSF_2121 and ECSF_2122 and ECSF_2123) or ECSF_3245.
- Ubiquinone-8 [cytosol] + D-Glucose [periplasm] + H2O [periplasm] → D-Gluconate [periplasm] + H+ [periplasm] + Ubiquinol-8 [cytosol]. Glucose dehydrogenase (ubiquinone-8 as acceptor) (periplasm), encoded by ECSF_0137 or ECSF_0762.
- H2 [cytosol] + Ubiquinone-8 [cytosol] + 2 H+ [cytosol] → 2 H+ [periplasm] + Ubiquinol-8 [cytosol]. Hydrogenase (ubiquinone-8: 2 protons) (periplasm), encoded by (ECSF_0886 and ECSF_0887 and ECSF_0888) or (ECSF_2825 and ECSF_2826 and ECSF_2827 and ECSF_2828) or (ECSF_2512 and ECSF_2513 and ECSF_2514 and ECSF_2515 and ECSF_2516 and ECSF_2517).
- Ubiquinone-8 + L-Lactate → Ubiquinol-8 + Pyruvate in the cytosol. L-LACD2, encoded by ECSF_3441 or (ECSF_0280 and ECSF_0281 and ECSF_0282).
- H2O + Pyruvate + Ubiquinone-8 → Ubiquinol-8 + Acetate + CO2 in the cytosol. Pyruvate oxidase, encoded by ECSF_0796.
- D-Lactate + Ubiquinone-8 → Pyruvate + Ubiquinol-8 in the cytosol. D-lactate dehydrogenase, encoded by ECSF_2016.
- Ubiquinone-8 [cytosol] + NADH [cytosol] + 4 H+ [cytosol] → NAD+ [cytosol] + 3 H+ [periplasm] + Ubiquinol-8 [cytosol]. NADH dehydrogenase (ubiquinone-8 & 3 protons) (periplasm) (EC 1.6.5.3), encoded by ECSF_2153 and ECSF_2154 and ECSF_2155 and ECSF_2156 and ECSF_2157 and ECSF_2158 and ECSF_2159 and ECSF_2160 and ECSF_2161 and ECSF_2162 and ECSF_2163 and ECSF_2164 and ECSF_2165.
- Ubiquinone-8 + NADH + H+ → NAD+ + Ubiquinol-8 in the cytosol. NADH dehydrogenase (ubiquinone-8 ), encoded by ECSF_1009.
- NADPH + Ubiquinone-8 + H+ → NADP+ + Ubiquinol-8 in the cytosol. NADPH Quinone Reductase (Ubiquinone-8), encoded by ECSF_2864.
- NADPH + NAD+ → NADP+ + NADH in the cytosol. NAD transhydrogenase (EC 1.6.1.1, 1.6.1.2, 1.6.1.3), encoded by ECSF_3823 or (ECSF_1463 and ECSF_1464).
- Nitrate [cytosol] + Ubiquinol-8 [cytosol] + 2 H+ [cytosol] → H2O [cytosol] + Nitrite [cytosol] + Ubiquinone-8 [cytosol] + 2 H+ [periplasm]. Nitrate reductase (Ubiquinol-8) (periplasm), encoded by (ECSF_1381 and ECSF_1382 and ECSF_1203 and ECSF_1202) or (ECSF_1202 and ECSF_1203 and ECSF_1204 and ECSF_1205).
- Nitrite + 3 NADH + 5 H+ → 2 H2O + Ammonium + 3 NAD+ in the cytosol. Nitrite Reductase (NADH) (EC 1.7.1.15, 1.7.1.4), encoded by ECSF_3192 and ECSF_3193.
- Diphosphate + ATP ⇌ ADP + Inorganic triphosphate in the cytosol. PPK2r, encoded by ECSF_2342.
- ATP + Phosphate ⇌ ADP + Diphosphate in the cytosol. PPKr, encoded by ECSF_2342.
- 2 O2 + Ubiquinol-8 → 2 Superoxide anion + Ubiquinone-8 + 2 H+ in the cytosol. Quinol monooxygenase (Ubiquinol-8), encoded by ECSF_2865.
- Succinate + Ubiquinone-8 → Fumarate + Ubiquinol-8 in the cytosol. Succinate dehydrogenase (irreversible), encoded by ECSF_0654 and ECSF_0655 and ECSF_0656 and ECSF_0657.
- NADH [cytosol] + NADP+ [cytosol] + 2 H+ [periplasm] → NADPH [cytosol] + NAD+ [cytosol] + 2 H+ [cytosol]. NAD(P) transhydrogenase (periplasm) (EC 1.6.1.1), encoded by ECSF_1463 and ECSF_1464.
- NADPH + Oxidized thioredoxin + H+ → Reduced thioredoxin + NADP+ in the cytosol. Thioredoxin reductase (NADPH) (EC 1.6.4.5, 1.8.1.9), encoded by (ECSF_3620 and ECSF_0812) or (ECSF_0812 and ECSF_2421).
- 0.5 O2 [cytosol] + 2 H+ [cytosol] + Menaquinol 8 [cytosol] → H2O [cytosol] + Menaquinone 8 [cytosol] + 2 H+ [periplasm]. Cytochrome oxidase bd (menaquinol-8: 2 protons) (periplasm), encoded by ECSF_0892 and ECSF_0893.
- Formate [periplasm] + 2 H+ [cytosol] + Menaquinone 8 [cytosol] → Menaquinol 8 [cytosol] + CO2 [periplasm] + H+ [periplasm]. Formate Dehydrogenase (menaquinone-8) (periplasm), encoded by (ECSF_1388 and ECSF_1389 and ECSF_1390) or (ECSF_3749 and ECSF_3750 and ECSF_1388).
- Dimethyl sulfoxide + Menaquinol 8 → H2O + Dimethyl sulfide + Menaquinone 8 in the cytosol. Dimethyl sulfoxide reductase (Menaquinol 8), encoded by ECSF_1446 and ECSF_1447 and ECSF_1449 and ECSF_1450.
- Menaquinone 8 + Glycerol 3-phosphate → Menaquinol 8 + Dihydroxyacetone phosphate in the cytosol. Glycerol-3-phosphate dehydrogenase (menaquinone-8), encoded by ECSF_2121 and ECSF_2122 and ECSF_2123.
- Menaquinol 8 [cytosol] + Dimethyl sulfoxide [periplasm] → Dimethyl sulfide [periplasm] + H2O [periplasm] + Menaquinone 8 [cytosol]. Dimethyl sulfoxide reductase (Menaquinol 8) (periplasm), encoded by ECSF_1732 and ECSF_1733.
- H2 [cytosol] + Menaquinone 8 [cytosol] + 2 H+ [cytosol] → Menaquinol 8 [cytosol] + 2 H+ [periplasm]. Hydrogenase (menaquinone8: 2 protons) (periplasm), encoded by (ECSF_0886 and ECSF_0887 and ECSF_0888) or (ECSF_2825 and ECSF_2826 and ECSF_2827 and ECSF_2828).
- 2 H+ [cytosol] + Nitrate [cytosol] + Menaquinol 8 [cytosol] → H2O [cytosol] + Menaquinone 8 [cytosol] + Nitrite [cytosol] + 2 H+ [periplasm]. Nitrate reductase (Menaquinol-8) (periplasm), encoded by (ECSF_1381 and ECSF_1382 and ECSF_1203 and ECSF_1202) or (ECSF_1202 and ECSF_1203 and ECSF_1204 and ECSF_1205).
- L-Lactate + Menaquinone 8 → Menaquinol 8 + Pyruvate in the cytosol. L-LACD3, encoded by ECSF_3441 or (ECSF_0280 and ECSF_0281 and ECSF_0282).
- 2 O2 + Menaquinol 8 → 2 H+ + 2 Superoxide anion + Menaquinone 8 in the cytosol. Quinol monooxygenase (menaquinol 8), encoded by ECSF_2865.
- H+ + NADH + Menaquinone 8 → Menaquinol 8 + NAD+ in the cytosol. NADH dehydrogenase (menaquinone-8 & 0 protons), encoded by ECSF_1009.
- Trimethylamine N-oxide + Menaquinol 8 + H+ → Menaquinone 8 + trimethylamine + H2O in the cytosol. Trimethylamine N-oxide reductase (menaquinol 8), encoded by ECSF_1446 and ECSF_1447 and ECSF_1449 and ECSF_1450.
- Menaquinone 8 [cytosol] + 4 H+ [cytosol] + NADH [cytosol] → Menaquinol 8 [cytosol] + NAD+ [cytosol] + 3 H+ [periplasm]. NADH dehydrogenase (menaquinone-8 & 3 protons) (periplasm) (EC 1.6.5.3), encoded by ECSF_2153 and ECSF_2154 and ECSF_2155 and ECSF_2156 and ECSF_2157 and ECSF_2158 and ECSF_2159 and ECSF_2160 and ECSF_2161 and ECSF_2162 and ECSF_2163 and ECSF_2164 and ECSF_2165.
- Menaquinol 8 [cytosol] + H+ [periplasm] + Trimethylamine N-oxide [periplasm] → trimethylamine [periplasm] + Menaquinone 8 [cytosol] + H2O [periplasm]. Trimethylamine N-oxide reductase (menaquinol 8) (periplasm), encoded by (ECSF_0903 and ECSF_0904) or (ECSF_1732 and ECSF_1733).
- NADPH + H+ + Menaquinone 8 → NADP+ + Menaquinol 8 in the cytosol. NADPH Quinone Reductase (Menaquinone-8), encoded by ECSF_2864.
- 2-Demethylmenaquinol 8 [cytosol] + Dimethyl sulfoxide [periplasm] → 2-Demethylmenaquinone 8 [cytosol] + Dimethyl sulfide [periplasm] + H2O [periplasm]. Dimethyl sulfoxide reductase (Demethylmenaquinol 8) (periplasm), encoded by ECSF_1732 and ECSF_1733.
- 2-Demethylmenaquinone 8 + Glycerol 3-phosphate → 2-Demethylmenaquinol 8 + Dihydroxyacetone phosphate in the cytosol. Glycerol-3-phosphate dehydrogenase (demethylmenaquinone-8) (EC 1.1.99.5), encoded by ECSF_2121 and ECSF_2122 and ECSF_2123.
- 2-Demethylmenaquinol 8 [cytosol] + Trimethylamine N-oxide [periplasm] + H+ [periplasm] → 2-Demethylmenaquinone 8 [cytosol] + H2O [periplasm] + trimethylamine [periplasm]. Trimethylamine N-oxide reductase (demethylmenaquinol 8) (periplasm), encoded by (ECSF_0903 and ECSF_0904) or (ECSF_1732 and ECSF_1733).
- 2-Demethylmenaquinone 8 [cytosol] + H2 [cytosol] + 2 H+ [cytosol] → 2-Demethylmenaquinol 8 [cytosol] + 2 H+ [periplasm]. Hydrogenase (Demethylmenaquinone-8: 2 protons) (periplasm) (EC 1.18.99.1), encoded by (ECSF_0886 and ECSF_0887 and ECSF_0888) or (ECSF_2825 and ECSF_2826 and ECSF_2827 and ECSF_2828).
- 2-Demethylmenaquinone 8 [cytosol] + 4 H+ [cytosol] + NADH [cytosol] → 2-Demethylmenaquinol 8 [cytosol] + NAD+ [cytosol] + 3 H+ [periplasm]. NADH dehydrogenase (demethylmenaquinone-8 & 3 protons) (periplasm) (EC 1.6.5.3), encoded by ECSF_2153 and ECSF_2154 and ECSF_2155 and ECSF_2156 and ECSF_2157 and ECSF_2158 and ECSF_2159 and ECSF_2160 and ECSF_2161 and ECSF_2162 and ECSF_2163 and ECSF_2164 and ECSF_2165.
- 2-Demethylmenaquinone 8 + NADH + H+ → 2-Demethylmenaquinol 8 + NAD+ in the cytosol. NADH dehydrogenase (demethylmenaquinone-8 & 0 protons), encoded by ECSF_1009.
- 2-Demethylmenaquinone 8 + NADPH + H+ → NADP+ + 2-Demethylmenaquinol 8 in the cytosol. NADPH Quinone Reductase (2-Demethylmenaquinone-8), encoded by ECSF_2864.

Subsystem: Oxidative Phosphorylation